AGORA2 Salmonella enterica subsp enterica serovar Hadar str 2011K 0112: Transport, periplasmatic (part 1 of 2)
Organism: Salmonella enterica subsp enterica serovar Hadar str 2011K 0112
442 reactions.

1. (S)-propane-1,2-diol diffusion extracellular to periplasm
   (S)-propane-1,2-diol [extracellular space] ⇌ (S)-propane-1,2-diol [periplasm]

2. S-Propane-1,2-diol facilitated transport, periplasmatic
   (S)-propane-1,2-diol [periplasm] ⇌ (S)-propane-1,2-diol [cytosol]

3. 1,5-Diaminopentane diffusion extracellular to periplasm
   1,5-Diaminopentane [extracellular space] ⇌ 1,5-Diaminopentane [periplasm]

4. Lysine/Cadaverine antiporter, periplasmatic
   1,5-Diaminopentane [cytosol] + H+ [periplasm] + L-lysine [periplasm] ⇌ 1,5-Diaminopentane [periplasm] + H+ [cytosol] + L-lysine [cytosol]

5. L-lysine reversible transport via proton symport, periplasmatic
   H+ [periplasm] + L-lysine [periplasm] ⇌ H+ [cytosol] + L-lysine [cytosol]

6. L-lysine transport out via proton antiport (cytoplasm to extracellular), periplasmatic
   H+ [periplasm] + L-lysine [cytosol] → H+ [cytosol] + L-lysine [periplasm]

7. L-lysine diffusion extracellular to periplasm
   L-lysine [extracellular space] ⇌ L-lysine [periplasm]

8. 1,5-Diaminopentane (cadaverine) export, periplasmatic
   1,5-Diaminopentane [cytosol] → 1,5-Diaminopentane [periplasm]

9. 2-Dehydro-3-deoxy-D-gluconate diffusion extracellular to periplasm
   2-Dehydro-3-deoxy-D-gluconate [extracellular space] ⇌ 2-Dehydro-3-deoxy-D-gluconate [periplasm]

10. 2-dehydro-3-deoxy-D-gluconate transport via proton symport, reversible, periplasmatic
   2-Dehydro-3-deoxy-D-gluconate [periplasm] + H+ [periplasm] ⇌ 2-Dehydro-3-deoxy-D-gluconate [cytosol] + H+ [cytosol]

11. 2-Demethylmenaquinone 8 diffusion extracellular to periplasm
   2-Demethylmenaquinone 8 [extracellular space] ⇌ 2-Demethylmenaquinone 8 [periplasm]

12. 2-Demethylmenaquinone 8 uptake via ABC transporter, periplasmatic
   2-Demethylmenaquinone 8 [periplasm] + ATP [cytosol] + H2O [cytosol] → 2-Demethylmenaquinone 8 [cytosol] + ADP [cytosol] + H+ [cytosol] + phosphate [cytosol]

13. (3,4-dihydroxyphenyl)acetate diffusion extracellular to periplasm
   (3,4-dihydroxyphenyl)acetate [extracellular space] ⇌ (3,4-dihydroxyphenyl)acetate [periplasm]

14. (3,4-dihydroxyphenyl)acetate transport in via proton symport reversible, periplasmatic
   (3,4-dihydroxyphenyl)acetate [periplasm] + H+ [periplasm] ⇌ (3,4-dihydroxyphenyl)acetate [cytosol] + H+ [cytosol]

15. L-dopa diffusion extracellular to periplasm
   L-dopa [extracellular space] ⇌ L-dopa [periplasm]

16. L-Dopa/Dopamine antiport, periplasmatic
   L-dopa [periplasm] + Dopamine [cytosol] ⇌ L-dopa [cytosol] + Dopamine [periplasm]

17. Dopamine diffusion extracellular to periplasm
   Dopamine [extracellular space] ⇌ Dopamine [periplasm]

18. 3-Hydroxyphenylacetate diffusion extracellular to periplasm
   3-Hydroxyphenylacetate [extracellular space] ⇌ 3-Hydroxyphenylacetate [periplasm]

19. 3-Hydroxyphenylacetate transport in via proton symport reversible, periplasmatic
   3-Hydroxyphenylacetate [periplasm] + H+ [periplasm] ⇌ 3-Hydroxyphenylacetate [cytosol] + H+ [cytosol]

20. 4-Aminobutanoate diffusion extracellular to periplasm
   4-Aminobutanoate [extracellular space] ⇌ 4-Aminobutanoate [periplasm]

21. Transport of 4-Aminobutyrate  via Proton Symport, Reversible, periplasmatic
   4-Aminobutanoate [periplasm] + H+ [periplasm] ⇌ 4-Aminobutanoate [cytosol] + H+ [cytosol]

22. (4-hydroxyphenyl)acetaldehyde diffusion extracellular to periplasm
   (4-hydroxyphenyl)acetaldehyde [extracellular space] ⇌ (4-hydroxyphenyl)acetaldehyde [periplasm]

23. (4-hydroxyphenyl)acetaldehyde transport in via proton symport reversible, periplasmatic
   (4-hydroxyphenyl)acetaldehyde [periplasm] + H+ [periplasm] ⇌ (4-hydroxyphenyl)acetaldehyde [cytosol] + H+ [cytosol]

24. 5-aminosalicylic acid (Mesalamine) diffusion extracellular to periplasm
   5-Aminosalicylic Acid (Mesalamine) [extracellular space] ⇌ 5-Aminosalicylic Acid (Mesalamine) [periplasm]

25. 5-aminosalicylic acid permease, periplasmatic
   5-Aminosalicylic Acid (Mesalamine) [periplasm] ⇌ 5-Aminosalicylic Acid (Mesalamine) [cytosol]

26. 5-Fluorouracil diffusion extracellular to periplasm
   5-Fluorouracil [extracellular space] ⇌ 5-Fluorouracil [periplasm]

27. 5-Fluorouracil transport via Faciliated Diffusion, periplasmatic
   5-Fluorouracil [periplasm] ⇌ 5-Fluorouracil [cytosol]

28. 7-Aminoclonazepam diffusion extracellular to periplasm
   7-Aminoclonazepam [extracellular space] ⇌ 7-Aminoclonazepam [periplasm]

29. N-Acetyl-5-Aminosalicylic Acid permease, periplasmatic
   N-Acetyl-5-Aminosalicylic Acid [cytosol] ⇌ N-Acetyl-5-Aminosalicylic Acid [periplasm]

30. N-Acetyl-5-Aminosalicylic Acid diffusion extracellular to periplasm
   N-Acetyl-5-Aminosalicylic Acid [extracellular space] ⇌ N-Acetyl-5-Aminosalicylic Acid [periplasm]

31. acetaldehyde diffusion extracellular to periplasm
   Acetaldehyde [extracellular space] ⇌ Acetaldehyde [periplasm]

32. Acetaldehyde Reversible Transport, periplasmatic
   Acetaldehyde [periplasm] ⇌ Acetaldehyde [cytosol]

33. N-acetyl-D-glucosamine diffusion extracellular to periplasm
   N-acetyl-D-glucosamine [extracellular space] ⇌ N-acetyl-D-glucosamine [periplasm]

34. N-acetylglucosamine transport via proton symport irreversible, periplasmatic
   N-acetyl-D-glucosamine [periplasm] + H+ [periplasm] → N-acetyl-D-glucosamine [cytosol] + H+ [cytosol]

35. N-Acetyl-D-glucosamine transport via PEP:Pyr PTS, periplasmatic
   N-acetyl-D-glucosamine [periplasm] + Phosphoenolpyruvate [cytosol] → N-acetyl-D-glucosamine 6-phosphate(2-) [cytosol] + Pyruvate [cytosol]

36. Transport of Pyruvate Reversible via Proton Symport, periplasmatic
   H+ [periplasm] + Pyruvate [periplasm] ⇌ H+ [cytosol] + Pyruvate [cytosol]

37. N-Acetylisoniazid permease, periplasmatic
   N-Acetylisoniazid [cytosol] ⇌ N-Acetylisoniazid [periplasm]

38. N-Acetylisoniazid diffusion extracellular to periplasm
   N-Acetylisoniazid [extracellular space] ⇌ N-Acetylisoniazid [periplasm]

39. N-acetylneuraminate diffusion extracellular to periplasm
   N-acetylneuraminate [extracellular space] ⇌ N-acetylneuraminate [periplasm]

40. N-acetylneuraminic acid uptake via ABC transporter, periplasmatic
   N-acetylneuraminate [periplasm] + ATP [cytosol] + H2O [cytosol] → N-acetylneuraminate [cytosol] + ADP [cytosol] + H+ [cytosol] + phosphate [cytosol]

41. acetate diffusion extracellular to periplasm
   Acetate [extracellular space] ⇌ Acetate [periplasm]

42. acetate transporter, periplasmatic
   Acetate [periplasm] ⇌ Acetate [cytosol]

43. Adenine diffusion extracellular to periplasm
   Adenine [extracellular space] ⇌ Adenine [periplasm]

44. Adenosine diffusion extracellular to periplasm
   Adenosine [extracellular space] ⇌ Adenosine [periplasm]

45. Adenosine Transport Cnt3, periplasmatic
   Adenosine [periplasm] + H+ [periplasm] ⇌ Adenosine [cytosol] + H+ [cytosol]

46. Adenosylcobalamin diffusion extracellular to periplasm
   Adenosylcobalamin [extracellular space] ⇌ Adenosylcobalamin [periplasm]

47. Adenosylcobalamin transport via ABC system, periplasmatic
   Adenosylcobalamin [periplasm] + ATP [cytosol] + H2O [cytosol] → Adenosylcobalamin [cytosol] + ADP [cytosol] + H+ [cytosol] + phosphate [cytosol]

48. Release of B12 by SIMPle Diffusion, periplasmatic
   Adenosylcobalamin [cytosol] → Adenosylcobalamin [periplasm]

49. 2-Oxoglutarate diffusion extracellular to periplasm
   2-Oxoglutarate [extracellular space] ⇌ 2-Oxoglutarate [periplasm]

50. 2-oxoglutarate reversible transport via symport, periplasmatic
   2-Oxoglutarate [periplasm] + H+ [periplasm] ⇌ 2-Oxoglutarate [cytosol] + H+ [cytosol]

51. L-alanyl-L-aspartate diffusion extracellular to periplasm
   L-alanyl-L-aspartate [extracellular space] ⇌ L-alanyl-L-aspartate [periplasm]

52. L-alanyl-L-aspartate transport via ABC system, periplasmatic
   L-alanyl-L-aspartate [periplasm] + ATP [cytosol] + H2O [cytosol] → ADP [cytosol] + L-alanyl-L-aspartate [cytosol] + H+ [cytosol] + phosphate [cytosol]

53. L-alanyl-L-glutamine diffusion extracellular to periplasm
   L-alanyl-L-glutamine [extracellular space] ⇌ L-alanyl-L-glutamine [periplasm]

54. L-alanyl-L-glutamine transport via ABC system, periplasmatic
   L-alanyl-L-glutamine [periplasm] + ATP [cytosol] + H2O [cytosol] → ADP [cytosol] + L-alanyl-L-glutamine [cytosol] + H+ [cytosol] + phosphate [cytosol]

55. L-alanyl-L-glutamate diffusion extracellular to periplasm
   L-alanyl-L-glutamate [extracellular space] ⇌ L-alanyl-L-glutamate [periplasm]

56. L-alanyl-L-glutamate transport via ABC system, periplasmatic
   L-alanyl-L-glutamate [periplasm] + ATP [cytosol] + H2O [cytosol] → ADP [cytosol] + L-alanyl-L-glutamate [cytosol] + H+ [cytosol] + phosphate [cytosol]

57. L-alanylglycine diffusion extracellular to periplasm
   L-alanylglycine [extracellular space] ⇌ L-alanylglycine [periplasm]

58. L-alanylglycine transport via ABC system, periplasmatic
   L-alanylglycine [periplasm] + ATP [cytosol] + H2O [cytosol] → ADP [cytosol] + L-alanylglycine [cytosol] + H+ [cytosol] + phosphate [cytosol]

59. L-alanyl-L-histidine diffusion extracellular to periplasm
   L-alanyl-L-histidine [extracellular space] ⇌ L-alanyl-L-histidine [periplasm]

60. L-alanyl-L-histidine transport via ABC system, periplasmatic
   L-alanyl-L-histidine [periplasm] + ATP [cytosol] + H2O [cytosol] → ADP [cytosol] + L-alanyl-L-histidine [cytosol] + H+ [cytosol] + phosphate [cytosol]

61. L-alanyl-L-leucine diffusion extracellular to periplasm
   L-alanyl-L-leucine [extracellular space] ⇌ L-alanyl-L-leucine [periplasm]

62. L-alanyl-L-leucine transport via ABC system, periplasmatic
   L-alanyl-L-leucine [periplasm] + ATP [cytosol] + H2O [cytosol] → ADP [cytosol] + L-alanyl-L-leucine [cytosol] + H+ [cytosol] + phosphate [cytosol]

63. L-alanyl-L-threonine diffusion extracellular to periplasm
   L-alanyl-L-threonine [extracellular space] ⇌ L-alanyl-L-threonine [periplasm]

64. L-alanyl-L-threonine transport via ABC system, periplasmatic
   L-alanyl-L-threonine [periplasm] + ATP [cytosol] + H2O [cytosol] → ADP [cytosol] + L-alanyl-L-threonine [cytosol] + H+ [cytosol] + phosphate [cytosol]

65. D-alanine diffusion extracellular to periplasm
   D-alanine [extracellular space] ⇌ D-alanine [periplasm]

66. D-Alanine Transport via Proton Symport, periplasmatic
   D-alanine [periplasm] + H+ [periplasm] ⇌ D-alanine [cytosol] + H+ [cytosol]

67. L-alanine diffusion extracellular to periplasm
   L-alanine [extracellular space] ⇌ L-alanine [periplasm]

68. Transport of Alanine via Pat4, periplasmatic
   L-alanine [periplasm] ⇌ L-alanine [cytosol]

69. L-alanine transport in via proton symport, periplasmatic
   L-alanine [periplasm] + H+ [periplasm] → L-alanine [cytosol] + H+ [cytosol]

70. Allantoin diffusion extracellular to periplasm
   Allantoin [extracellular space] ⇌ Allantoin [periplasm]

71. Allatoin transport in via proton symport, periplasmatic
   Allantoin [periplasm] + H+ [periplasm] ⇌ Allantoin [cytosol] + H+ [cytosol]

72. 7-Amino Nitrozepam diffusion extracellular to periplasm
   7-Amino Nitrozepam [extracellular space] ⇌ 7-Amino Nitrozepam [periplasm]

73. Arabinotriose diffusion extracellular to periplasm
   Arabinotriose [extracellular space] ⇌ Arabinotriose [periplasm]

74. D-Arabinose diffusion extracellular to periplasm
   D-Arabinose [extracellular space] ⇌ D-Arabinose [periplasm]

75. D-Arabinose transport via proton symport, periplasmatic
   D-Arabinose [periplasm] + H+ [periplasm] ⇌ D-Arabinose [cytosol] + H+ [cytosol]

76. L-arabinose diffusion extracellular to periplasm
   L-arabinose [extracellular space] ⇌ L-arabinose [periplasm]

77. L-arabinose transport via ABC system, periplasmatic, EC 3.6.3.17
   L-arabinose [periplasm] + ATP [cytosol] + H2O [cytosol] → ADP [cytosol] + L-arabinose [cytosol] + H+ [cytosol] + phosphate [cytosol]

78. Arbutin diffusion extracellular to periplasm
   Arbutin [extracellular space] ⇌ Arbutin [periplasm]

79. arbutin transport via PEP:Pyr PTS, periplasmatic
   Arbutin [periplasm] + Phosphoenolpyruvate [cytosol] → Arbutin 6-phosphate [cytosol] + Pyruvate [cytosol]

80. L-arginine diffusion extracellular to periplasm
   L-arginine [extracellular space] ⇌ L-arginine [periplasm]

81. Y+Lat2 Utilized Transport, periplasmatic
   L-arginine [periplasm] + Ornithine [cytosol] ⇌ L-arginine [cytosol] + Ornithine [periplasm]

82. ornithine transport via ABC system, periplasmatic, EC 3.6.3.21
   ATP [cytosol] + H2O [cytosol] + Ornithine [periplasm] → ADP [cytosol] + H+ [cytosol] + Ornithine [cytosol] + phosphate [cytosol]

83. orntithine reversible transport in via proton symport, periplasmatic
   H+ [periplasm] + Ornithine [periplasm] ⇌ H+ [cytosol] + Ornithine [cytosol]

84. putrescine/ornithine antiporter, periplasmatic
   Ornithine [cytosol] + Putrescine [periplasm] ⇌ Ornithine [periplasm] + Putrescine [cytosol]

85. Ornithine diffusion extracellular to periplasm
   Ornithine [extracellular space] ⇌ Ornithine [periplasm]

86. L-aspartate diffusion extracellular to periplasm
   L-aspartate [extracellular space] ⇌ L-aspartate [periplasm]

87. L-aspartate transport via ABC system, periplasmatic, EC 3.6.3.21
   L-aspartate [periplasm] + ATP [cytosol] + H2O [cytosol] → ADP [cytosol] + L-aspartate [cytosol] + H+ [cytosol] + phosphate [cytosol]

88. Aspartate transport via proton symport (2 H) irreversible, periplasmatic
   L-aspartate [periplasm] + 2 H+ [periplasm] → L-aspartate [cytosol] + 2 H+ [cytosol]

89. L-asparate transport via proton symport (3 H), periplasmatic
   L-aspartate [periplasm] + 3 H+ [periplasm] → L-aspartate [cytosol] + 3 H+ [cytosol]

90. (R)-3-hydroxybutyrate diffusion extracellular to periplasm
   (R)-3-hydroxybutyrate [extracellular space] ⇌ (R)-3-hydroxybutyrate [periplasm]

91. Transport of (R)-3-hydroxybutanoate [extraorganism-cytosol](passive), periplasmatic
   (R)-3-hydroxybutyrate [periplasm] ⇌ (R)-3-hydroxybutyrate [cytosol]

92. Benzamide transport via proton symport, periplasm
   Benzamide [periplasm] + H+ [periplasm] ⇌ Benzamide [cytosol] + H+ [cytosol]

93. beta-glucuronidase reaction product export Benzoate, periplasmatic
   benzoate [cytosol] → benzoate [periplasm]

94. benzoate diffusion extracellular to periplasm
   benzoate [extracellular space] ⇌ benzoate [periplasm]

95. chenodeoxycholate diffusion extracellular to periplasm
   chenodeoxycholate [extracellular space] ⇌ chenodeoxycholate [periplasm]

96. calcium(2+) diffusion extracellular to periplasm, EC 3.6.3.8
   calcium(2+) [extracellular space] ⇌ calcium(2+) [periplasm]

97. Calcium transport via proton antiport, irreversible, periplasmatic
   calcium(2+) [periplasm] + H+ [cytosol] → calcium(2+) [cytosol] + H+ [periplasm]

98. Cob(I)alamin diffusion extracellular to periplasm
   Cob(I)alamin [extracellular space] ⇌ Cob(I)alamin [periplasm]

99. Cob(1)alamin transport via ABC system, periplasmatic, EC 3.6.3.33
   ATP [cytosol] + Cob(I)alamin [periplasm] + H2O [cytosol] → ADP [cytosol] + Cob(I)alamin [cytosol] + H+ [cytosol] + phosphate [cytosol]

100. Cobalamin secretion, periplasmatic
   Cob(I)alamin [cytosol] → Cob(I)alamin [periplasm]

101. Cob(II)alamin diffusion extracellular to periplasm
   Cob(II)alamin [extracellular space] ⇌ Cob(II)alamin [periplasm]

102. Cob(II)alamin transport via ABC system, periplasmatic
   ATP [cytosol] + Cob(II)alamin [periplasm] + H2O [cytosol] → ADP [cytosol] + Cob(II)alamin [cytosol] + H+ [cytosol] + phosphate [cytosol]

103. cadmium transport out via ABC system, periplasmatic
   ATP [cytosol] + Cadmium [cytosol] + H2O [cytosol] → ADP [cytosol] + Cadmium [periplasm] + H+ [cytosol] + phosphate [cytosol]

104. Cadmium diffusion extracellular to periplasm
   Cadmium [extracellular space] ⇌ Cadmium [periplasm]

105. L-cysteinylglycine diffusion extracellular to periplasm
   L-cysteinylglycine [extracellular space] ⇌ L-cysteinylglycine [periplasm]

106. L-cysteinylglycine transport via ABC system, periplasmatic
   ATP [cytosol] + L-cysteinylglycine [periplasm] + H2O [cytosol] → ADP [cytosol] + L-cysteinylglycine [cytosol] + H+ [cytosol] + phosphate [cytosol]

107. Chloramphenicol diffusion extracellular to periplasm
   Chloramphenicol [extracellular space] ⇌ Chloramphenicol [periplasm]

108. Cholate diffusion extracellular to periplasm
   Cholate [extracellular space] ⇌ Cholate [periplasm]

109. Citrate diffusion extracellular to periplasm
   Citrate [extracellular space] ⇌ Citrate [periplasm]

110. citrate transport in via proton symport, periplasmatic
   Citrate [periplasm] + H+ [periplasm] → Citrate [cytosol] + H+ [cytosol]

111. Citrate transport via succinate antiport, periplasmatic
   Citrate [periplasm] + Succinate [cytosol] ⇌ Citrate [cytosol] + Succinate [periplasm]

112. succinate transport via proton symport (2 H), periplasmatic
   2 H+ [periplasm] + Succinate [periplasm] → 2 H+ [cytosol] + Succinate [cytosol]

113. Succinate transport via diffusion, periplasmatic
   Succinate [cytosol] ⇌ Succinate [periplasm]

114. Succintate transport via proton symport (3 H), periplasmatic
   3 H+ [periplasm] + Succinate [periplasm] → 3 H+ [cytosol] + Succinate [cytosol]

115. Succinate diffusion extracellular to periplasm
   Succinate [extracellular space] ⇌ Succinate [periplasm]

116. Chloride diffusion extracellular to periplasm
   Chloride [extracellular space] ⇌ Chloride [periplasm]

117. Major Facilitator(MFS) TCDB:2.A.1.14.6, periplasmatic
   Chloride [periplasm] ⇌ Chloride [cytosol]

118. carbon dioxide diffusion extracellular to periplasm
   CO2 [extracellular space] ⇌ CO2 [periplasm]

119. CO2 Transporter via Diffusion, periplasmatic
   CO2 [periplasm] ⇌ CO2 [cytosol]

120. Co2+ diffusion extracellular to periplasm
   Co2+ [extracellular space] ⇌ Co2+ [periplasm]

121. cobalt transport in/out via permease (no H+), periplasmatic
   Co2+ [cytosol] ⇌ Co2+ [periplasm]

122. L-Carnitine diffusion extracellular to periplasm
   L-Carnitine [extracellular space] ⇌ L-Carnitine [periplasm]

123. Carnitine/butyrobetaine antiporter, periplasmatic
   L-Carnitine [periplasm] + gamma-butyrobetaine [cytosol] ⇌ L-Carnitine [cytosol] + gamma-butyrobetaine [periplasm]

124. gamma-butyrobetaine diffusion extracellular to periplasm
   gamma-butyrobetaine [extracellular space] ⇌ gamma-butyrobetaine [periplasm]

125. cytosine diffusion extracellular to periplasm
   cytosine [extracellular space] ⇌ cytosine [periplasm]

126. cytosine transport in via proton symport, periplasmatic
   cytosine [periplasm] + H+ [periplasm] → cytosine [cytosol] + H+ [cytosol]

127. crotonobetaine diffusion extracellular to periplasm
   crotonobetaine [extracellular space] ⇌ crotonobetaine [periplasm]

128. Crotonobetaine transport, periplasmatic
   crotonobetaine [cytosol] → crotonobetaine [periplasm]

129. Cu2+ diffusion extracellular to periplasm
   Cu2+ [extracellular space] ⇌ Cu2+ [periplasm]

130. Copper transport via ABC system, periplasmatic
   ATP [cytosol] + Cu2+ [periplasm] + H2O [cytosol] → ADP [cytosol] + Cu2+ [cytosol] + H+ [cytosol] + phosphate [cytosol]

131. Copper export via ATPase, periplasmatic
   ATP [cytosol] + Cu2+ [cytosol] + H2O [cytosol] → ADP [cytosol] + Cu2+ [periplasm] + H+ [cytosol] + phosphate [cytosol]

132. L-cysteine diffusion extracellular to periplasm
   L-cysteine [extracellular space] ⇌ L-cysteine [periplasm]

133. L-cysteine reversible transport via proton symport, periplasmatic
   L-cysteine [periplasm] + H+ [periplasm] ⇌ L-cysteine [cytosol] + H+ [cytosol]

134. Cytidine diffusion extracellular to periplasm
   Cytidine [extracellular space] ⇌ Cytidine [periplasm]

135. Cytidine Transport in via Proton Symport, Reversible, periplasmatic
   Cytidine [periplasm] + H+ [periplasm] ⇌ Cytidine [cytosol] + H+ [cytosol]

136. Clonazepam diffusion extracellular to periplasm
   Clonazepam [extracellular space] ⇌ Clonazepam [periplasm]

137. 2-deoxyadenosine diffusion extracellular to periplasm
   2-deoxyadenosine [extracellular space] ⇌ 2-deoxyadenosine [periplasm]

138. deoxyadenosine transport in via proton symport reversible, periplasmatic
   2-deoxyadenosine [periplasm] + H+ [periplasm] ⇌ 2-deoxyadenosine [cytosol] + H+ [cytosol]

139. deoxycholic acid diffusion extracellular to periplasm
   deoxycholic acid [extracellular space] ⇌ deoxycholic acid [periplasm]

140. Deoxycytidine diffusion extracellular to periplasm
   Deoxycytidine [extracellular space] ⇌ Deoxycytidine [periplasm]

141. deoxycytidine transport in via proton symport reversible, periplasmatic
   Deoxycytidine [periplasm] + H+ [periplasm] ⇌ Deoxycytidine [cytosol] + H+ [cytosol]

142. Gemcitabine diffusion extracellular to periplasm
   Gemcitabine [extracellular space] ⇌ Gemcitabine [periplasm]

143. Cytidine Deaminase (Gemcitabine), periplasmatic
   Gemcitabine + H2O + H+ → 2,2-Difluorodeoxyuridine + Ammonium  (periplasm)

144. 2,2-Difluorodeoxyuridine diffusion extracellular to periplasm
   2,2-Difluorodeoxyuridine [extracellular space] ⇌ 2,2-Difluorodeoxyuridine [periplasm]

145. glycochenodeoxycholate diffusion extracellular to periplasm
   glycochenodeoxycholate [extracellular space] ⇌ glycochenodeoxycholate [periplasm]

146. Deoxyguanosine diffusion extracellular to periplasm
   Deoxyguanosine [extracellular space] ⇌ Deoxyguanosine [periplasm]

147. deoxyguanosine transport in via proton symport, periplasmatic
   Deoxyguanosine [periplasm] + H+ [periplasm] → Deoxyguanosine [cytosol] + H+ [cytosol]

148. Deoxyinosine diffusion extracellular to periplasm
   Deoxyinosine [extracellular space] ⇌ Deoxyinosine [periplasm]

149. deoxyinosine transport in via proton symport, periplasmatic
   Deoxyinosine [periplasm] + H+ [periplasm] → Deoxyinosine [cytosol] + H+ [cytosol]

150. Dimethyl sulfoxide diffusion extracellular to periplasm
   Dimethyl sulfoxide [extracellular space] ⇌ Dimethyl sulfoxide [periplasm]

151. Dimethyl sulfide diffusion extracellular to periplasm
   Dimethyl sulfide [extracellular space] ⇌ Dimethyl sulfide [periplasm]

152. 2-deoxy-D-ribose diffusion extracellular to periplasm
   2-deoxy-D-ribose [extracellular space] ⇌ 2-deoxy-D-ribose [periplasm]

153. Deoxyribose transport via ABC system, periplasmatic
   ATP [cytosol] + 2-deoxy-D-ribose [periplasm] + H2O [cytosol] → ADP [cytosol] + 2-deoxy-D-ribose [cytosol] + H+ [cytosol] + phosphate [cytosol]

154. Deoxyuridine diffusion extracellular to periplasm
   Deoxyuridine [extracellular space] ⇌ Deoxyuridine [periplasm]

155. deoxyuridine transport in via proton symport, periplasmatic
   Deoxyuridine [periplasm] + H+ [periplasm] → Deoxyuridine [cytosol] + H+ [cytosol]

156. etha[c] diffusion extracellular to periplasm
   Ethanolamine [extracellular space] ⇌ Ethanolamine [periplasm]

157. Ethanolamine transport in via proton symport, periplasmatic
   Ethanolamine [periplasm] + H+ [periplasm] → Ethanolamine [cytosol] + H+ [cytosol]

158. ethanol diffusion extracellular to periplasm
   Ethanol [extracellular space] ⇌ Ethanol [periplasm]

159. ethanol reversible transport via proton symport, periplasmatic
   Ethanol [periplasm] + H+ [periplasm] ⇌ Ethanol [cytosol] + H+ [cytosol]

160. 5-Fluorocytosine diffusion extracellular to periplasm
   5-Fluorocytosine [extracellular space] ⇌ 5-Fluorocytosine [periplasm]

161. 5-fluorocytosine transport via Faciliated Diffusion, periplasmatic
   5-Fluorocytosine [periplasm] ⇌ 5-Fluorocytosine [cytosol]

162. Fe2+ diffusion extracellular to periplasm
   Fe2+ [extracellular space] ⇌ Fe2+ [periplasm]

163. iron (II) transport via ABC system, periplasmatic
   ATP [cytosol] + Fe2+ [periplasm] + H2O [cytosol] → ADP [cytosol] + Fe2+ [cytosol] + H+ [cytosol] + phosphate [cytosol]

164. Fe3+ diffusion extracellular to periplasm
   Fe3+ [extracellular space] ⇌ Fe3+ [periplasm]

165. iron (III) transport via ABC system, periplasmatic, EC 3.6.3.30
   ATP [cytosol] + Fe3+ [periplasm] + H2O [cytosol] → ADP [cytosol] + Fe3+ [cytosol] + H+ [cytosol] + phosphate [cytosol]

166. Ferrichrome diffusion extracellular to periplasm
   Ferrichrome [extracellular space] ⇌ Ferrichrome [periplasm]

167. Ferrichrome transport via ABC module, periplasmatic, EC 3.6.3.34
   ATP [cytosol] + Ferrichrome [periplasm] + H2O [cytosol] → ADP [cytosol] + Ferrichrome [cytosol] + H+ [cytosol] + phosphate [cytosol]

168. Formate diffusion extracellular to periplasm
   Formate [extracellular space] ⇌ Formate [periplasm]

169. formate transport in via proton symport, periplasmatic
   Formate [periplasm] + H+ [periplasm] ⇌ Formate [cytosol] + H+ [cytosol]

170. D-Fructose diffusion extracellular to periplasm
   D-Fructose [extracellular space] ⇌ D-Fructose [periplasm]

171. D-fructose transport via PEP:Pyr PTS, periplasmatic
   D-Fructose [periplasm] + Phosphoenolpyruvate [cytosol] → D-Fructose 1-phosphate [cytosol] + Pyruvate [cytosol]

172. L-Fucose 1-phosphate diffusion extracellular to periplasm
   L-Fucose 1-phosphate [extracellular space] ⇌ L-Fucose 1-phosphate [periplasm]

173. Fucose 1-phosphate transport via phosphate antiport, periplasmatic
   L-Fucose 1-phosphate [periplasm] + 2 phosphate [cytosol] ⇌ L-Fucose 1-phosphate [cytosol] + 2 phosphate [periplasm]

174. L-fucose diffusion extracellular to periplasm
   L-fucose [extracellular space] ⇌ L-fucose [periplasm]

175. L-fucose transport via proton symport (2 per proton), periplasmatic
   2 L-fucose [periplasm] + H+ [periplasm] ⇌ 2 L-fucose [cytosol] + H+ [cytosol]

176. Fumarate diffusion extracellular to periplasm
   Fumarate [extracellular space] ⇌ Fumarate [periplasm]

177. Fumarate transport via proton symport (2 H), periplasmatic
   Fumarate [periplasm] + 2 H+ [periplasm] → Fumarate [cytosol] + 2 H+ [cytosol]

178. fumarate reversible transport via symport, periplasmatic
   Fumarate [periplasm] + H+ [periplasm] ⇌ Fumarate [cytosol] + H+ [cytosol]

179. D-Glucose 6-phosphate diffusion extracellular to periplasm
   D-Glucose 6-phosphate [extracellular space] ⇌ D-Glucose 6-phosphate [periplasm]

180. Glucose-6-phosphate transport via phosphate antiport, periplasmatic
   D-Glucose 6-phosphate [periplasm] + 2 phosphate [cytosol] → D-Glucose 6-phosphate [cytosol] + 2 phosphate [periplasm]

181. D-Galactonate diffusion extracellular to periplasm
   D-Galactonate [extracellular space] ⇌ D-Galactonate [periplasm]

182. D-galactonate transport via proton symport, reversible, periplasmatic
   D-Galactonate [periplasm] + H+ [periplasm] ⇌ D-Galactonate [cytosol] + H+ [cytosol]

183. D-Galactarate diffusion extracellular to periplasm
   D-Galactarate [extracellular space] ⇌ D-Galactarate [periplasm]

184. galactarate transport in via proton symport, periplasmatic
   D-Galactarate [periplasm] + H+ [periplasm] ⇌ D-Galactarate [cytosol] + H+ [cytosol]

185. galactitol diffusion extracellular to periplasm
   galactitol [extracellular space] ⇌ galactitol [periplasm]

186. Galactitol transport via PEP:Pyr PTS, periplasmatic
   galactitol [periplasm] + Phosphoenolpyruvate [cytosol] → Galactitol 1-phosphate [cytosol] + Pyruvate [cytosol]

187. galacturonate transport in via proton symport, periplasmatic
   D-Galacturonate [cytosol] + H+ [cytosol] ⇌ D-Galacturonate [periplasm] + H+ [periplasm]

188. D-Galacturonate diffusion extracellular to periplasm
   D-Galacturonate [extracellular space] ⇌ D-Galacturonate [periplasm]

189. D-Galactose diffusion extracellular to periplasm
   D-Galactose [extracellular space] ⇌ D-Galactose [periplasm]

190. D-galactose transport via ABC system, periplasmatic, EC 3.6.3.17
   ATP [cytosol] + D-Galactose [periplasm] + H2O [cytosol] → ADP [cytosol] + D-Galactose [cytosol] + H+ [cytosol] + phosphate [cytosol]

191. D-Galactose Transport via Proton Symport, periplasmatic
   D-Galactose [periplasm] + 2 H+ [periplasm] ⇌ D-Galactose [cytosol] + 2 H+ [cytosol]

192. D-Glucosamine diffusion extracellular to periplasm
   D-Glucosamine [extracellular space] ⇌ D-Glucosamine [periplasm]

193. D-glucosamine transport via PEP:Pyr PTS, periplasmatic
   D-Glucosamine [periplasm] + Phosphoenolpyruvate [cytosol] → D-Glucosamine 6-phosphate [cytosol] + Pyruvate [cytosol]

194. glucosamine transport (proton symport), periplasmatic
   D-Glucosamine [periplasm] + H+ [periplasm] ⇌ D-Glucosamine [cytosol] + H+ [cytosol]

195. gamma-butyrobetaine transport, periplasmatic
   gamma-butyrobetaine [cytosol] → gamma-butyrobetaine [periplasm]

196. glycolaldehyde diffusion extracellular to periplasm
   glycolaldehyde [extracellular space] ⇌ glycolaldehyde [periplasm]

197. Glycoaldehydye reversible transport, periplasmatic
   glycolaldehyde [periplasm] ⇌ glycolaldehyde [cytosol]

198. Glycocholate diffusion extracellular to periplasm
   glycocholate [extracellular space] ⇌ glycocholate [periplasm]

199. D-gluconate diffusion extracellular to periplasm
   D-gluconate [extracellular space] ⇌ D-gluconate [periplasm]

200. D-gluconate transport via proton symport, reversible, periplasmatic
   D-gluconate [periplasm] + H+ [periplasm] ⇌ D-gluconate [cytosol] + H+ [cytosol]

201. D-glucarate(2-) diffusion extracellular to periplasm
   D-glucarate(2-) [extracellular space] ⇌ D-glucarate(2-) [periplasm]

202. glucarate transport in via proton symport, periplasmatic
   D-glucarate(2-) [periplasm] + H+ [periplasm] ⇌ D-glucarate(2-) [cytosol] + H+ [cytosol]

203. D-glucuronate diffusion extracellular to periplasm
   D-glucuronate [extracellular space] ⇌ D-glucuronate [periplasm]

204. glucuronate transport in via proton symport, periplasmatic
   D-glucuronate [periplasm] + H+ [periplasm] ⇌ D-glucuronate [cytosol] + H+ [cytosol]

205. D-glucose diffusion extracellular to periplasm
   D-glucose [extracellular space] ⇌ D-glucose [periplasm]

206. D-glucose transport via ABC system, periplasmatic, EC 3.6.3.17
   ATP [cytosol] + D-glucose [periplasm] + H2O [cytosol] → ADP [cytosol] + D-glucose [cytosol] + H+ [cytosol] + phosphate [cytosol]

207. D-glucose transport via PEP:Pyr PTS, periplasmatic
   D-glucose [periplasm] + Phosphoenolpyruvate [cytosol] → D-Glucose 6-phosphate [cytosol] + Pyruvate [cytosol]

208. D-glucose transport in via proton symport, periplasmatic
   D-glucose [periplasm] + H+ [periplasm] → D-glucose [cytosol] + H+ [cytosol]

209. L-glutamine diffusion extracellular to periplasm
   L-glutamine [extracellular space] ⇌ L-glutamine [periplasm]

210. L-glutamine transport via ABC system, periplasmatic, EC 3.6.3.21
   ATP [cytosol] + L-glutamine [periplasm] + H2O [cytosol] → ADP [cytosol] + L-glutamine [cytosol] + H+ [cytosol] + phosphate [cytosol]

211. L-glutamate diffusion extracellular to periplasm
   L-glutamate [extracellular space] ⇌ L-glutamate [periplasm]

212. L-glutamate transport via ABC system, periplasmatic, EC 3.6.3.21
   ATP [cytosol] + L-glutamate [periplasm] + H2O [cytosol] → ADP [cytosol] + L-glutamate [cytosol] + H+ [cytosol] + phosphate [cytosol]

213. L-glutamate transport via proton symport, reversible, periplasmatic
   L-glutamate [periplasm] + H+ [periplasm] ⇌ L-glutamate [cytosol] + H+ [cytosol]

214. Major Facilitator (Mfs) Tcdb:2.A.18.6.3, periplasmatic
   L-glutamate [periplasm] + Sodium [periplasm] → L-glutamate [cytosol] + Sodium [cytosol]

215. Glycyl-L-asparagine diffusion extracellular to periplasm
   Glycyl-L-asparagine [extracellular space] ⇌ Glycyl-L-asparagine [periplasm]

216. Glycyl-L-asparagine transport via ABC system, periplasmatic
   ATP [cytosol] + Glycyl-L-asparagine [periplasm] + H2O [cytosol] → ADP [cytosol] + Glycyl-L-asparagine [cytosol] + H+ [cytosol] + phosphate [cytosol]

217. Glycyl-L-aspartate diffusion extracellular to periplasm
   Glycyl-L-aspartate [extracellular space] ⇌ Glycyl-L-aspartate [periplasm]

218. Glycyl-L-aspartate transport via ABC system, periplasmatic
   ATP [cytosol] + Glycyl-L-aspartate [periplasm] + H2O [cytosol] → ADP [cytosol] + Glycyl-L-aspartate [cytosol] + H+ [cytosol] + phosphate [cytosol]

219. glycine betaine diffusion extracellular to periplasm
   glycine betaine [extracellular space] ⇌ glycine betaine [periplasm]